AGORA2 Bifidobacterium bifidum PRL2010: genome-scale metabolic model of Bifidobacterium bifidum PRL2010 (version 2.01)
AGORA2 reconstructs the metabolism of human-associated microbes: drafts from KBase/ModelSEED refined with the DEMETER pipeline (Heinken et al. 2023, PMID 36658342).

The model has 1158 reactions, 1011 metabolites and 598 genes. Metabolites by compartment: cytosol 840, extracellular space 171.

Subsystems (reactions, genes):
- Exchange/demand reaction: 192, 110
- Transport, extracellular: 156, 55
- Glycerophospholipid metabolism: 112, 11
- Fatty acid synthesis: 97, 7
- Nucleotide interconversion: 47, 24
- Cell wall biosynthesis: 35, 19
- Glycolysis/gluconeogenesis: 27, 21
- Folate metabolism: 26, 19
- Valine, leucine, and isoleucine metabolism: 22, 14
- Ubiquinone and other terpenoid-quinone biosynthesis: 20, 2
- Citric acid cycle: 18, 8
- Methionine and cysteine metabolism: 18, 19
- Peptide metabolism: 18, 3
- Pentose phosphate pathway: 16, 11
- NAD metabolism: 16, 15
- O-glycan degradation: 15, 0
- Aminosugar metabolism: 14, 14
- Drug metabolism: 14, 3
- Glycine, serine, alanine, and threonine metabolism: 14, 13
- Pyruvate metabolism: 13, 12
- Terpenoid backbone biosynthesis: 13, 8
- Arginine and proline metabolism: 12, 16
- Purine synthesis: 12, 11
- Thiamine metabolism: 12, 11
- Lysine metabolism: 11, 12
- Histidine metabolism: 11, 10
- Phenylalanine metabolism: 11, 17
- Vitamin B12 metabolism: 10, 0
- Pyrimidine synthesis: 10, 20
- Starch and sucrose metabolism: 9, 3
- Tryptophan metabolism: 9, 11
- Fructose and mannose metabolism: 9, 3
- Vitamin B6 metabolism: 8, 9
- CoA synthesis: 8, 6
- Plant polysaccharide degradation: 8, 1
- Urea cycle: 7, 4
- Alanine and aspartate metabolism: 7, 14
- Glutamate metabolism: 7, 9
- Pyrimidine catabolism: 7, 4
- Galactose metabolism: 7, 12
- Heme synthesis: 6, 0
- Vitamin B2 metabolism: 6, 6
- Pentose and glucuronate interconversions: 5, 5
- Reactions with no subsystem: 5, 10
- Glyoxylate and dicarboxylate metabolism: 5, 3
- Purine catabolism: 4, 6
- Propanoate metabolism: 4, 8
- Nucleotide salvage pathway: 4, 3
- Bile acid metabolism: 4, 1
- Tyrosine metabolism: 3, 9
- Inositol phosphate metabolism: 3, 1
- Unassigned: 3, 2
- Beta-alanine metabolism: 2, 1
- Butanoate metabolism: 2, 3
- Fatty acid oxidation: 2, 0
- Biotin metabolism: 2, 3
- Cholesterol metabolism: 2, 1
- Nucleotide sugar metabolism: 2, 4
- Lipopolysaccharide biosynthesis: 2, 2
- tRNA Charging: 2, 1
- Aminobenzoate degradation: 1, 1
- Glutathione metabolism: 1, 3
- Benzoate degradation: 1, 2
- Heparan sulfate degradation: 1, 3
- Tetrahydrobiopterin metabolism: 1, 1
- Miscellaneous: 1, 1
- Selenoamino acid metabolism: 1, 2
- Oxidative phosphorylation: 1, 1
- Lipoate metabolism: 1, 1
- ROS detoxification: 1, 1
- Others: 1, 1
- Sulfur metabolism: 1, 1

Biomass reaction biomass345: 0.0030965 10-Formyltetrahydrofolate + 0.0030965 2-Demethylmenaquinone 8 + 0.0030965 5-Methyltetrahydrofolate + 0.0030965 acyl carrier protein + 0.025011 Peptidoglycan polymer (n subunits) + 0.0030965 Adenosylcobalamin + 0.42793 L-alanine + 0.0030965 S-Adenosyl-L-methionine + 0.2467 L-arginine + 0.20083 L-asparagine + 0.20083 L-aspartate + 40.1102 ATP + 0.0030965 calcium(2+) + 0.0030965 Chloride + 0.010648 cardiolipin (tetraoctadecanoyl, n-C18:0) + 0.010648 cardiolipin (14-methyl-hexadecanoyl, anteiso-C17) + 0.010648 cardiolipin (15-methyl-hexadecanoyl, iso-C17) + 0.0030965 Coenzyme A + 0.0030965 Co2+ + 0.084104 CTP + 0.0030965 Cu2+ + 0.076146 L-cysteine + 0.016021 dATP + 0.016021 dCTP + 0.016021 dGTP + DNA replication + 0.016021 dTTP + 0.0030965 Flavin adenine dinucleotide oxidized + 0.0030965 Fe2+ + 0.0030965 Fe3+ + 0.21909 L-glutamine + 0.21909 L-glutamate + 0.50987 Glycine + 0.001806 glycerol teichoic acid (n=45), linked, unsubstituted + 0.001806 glycerol teichoic acid (n=45), linked, D-ala substituted + 0.001806 glycerol teichoic acid (n=45), linked, glucose substituted + 0.0030965 Reduced glutathione + 0.13541 GTP + 35.5403 Water + 0.079264 L-histidine + 0.2418 L-isoleucine + 0.0030965 potassium + 0.37539 L-leucine + 0.28544 L-lysine + 0.1278 L-methionine + 0.0030965 magnesium + 0.0030965 Mn2+ + 0.0030965 Menaquinone 8 + 0.0030965 Nicotinamide adenine dinucleotide + 0.0030965 Nicotinamide adenine dinucleotide phosphate + 0.010648 phosphatidylethanolamine (dioctadecanoyl, n-C18:0) + 0.010648 Phosphatidylethanolamine (14-methyl-hexadecanoyl, anteiso-C17) + 0.010648 Phosphatidylethanolamine (15-methyl-hexadecanoyl, iso-C17) + 0.010648 Phosphatidylglycerol (dioctadecanoyl, n-C18:0) + 0.010648 Phosphatidylglycerol (14-methyl-hexadecanoyl, anteiso-C17) + 0.010648 Phosphatidylglycerol (15-methyl-hexadecanoyl, iso-C17) + 0.15452 L-phenylalanine + 0.0030965 Protoheme + 0.18435 L-proline + Protein biosynthesis + 0.0030965 Putrescine + 0.0030965 Pyridoxal 5-phosphate + 0.0030965 Ubiquinone-8 + 0.0030965 Riboflavin + RNA transcription + 0.17946 L-serine + 0.0030965 Siroheme + 0.0030965 sulfate + 0.0030965 Spermidine + 0.001885 minor teichoic acid (acetylgalactosamine glucose phosphate, n=30) + 0.0030965 5,6,7,8-Tetrahydrofolate + 0.0030965 Thiamine diphosphate + 0.21107 L-threonine + 0.047202 L-tryptophan + 0.12068 L-tyrosine + 0.025011 Undecaprenyl diphosphate + 0.090832 UTP + 0.35223 L-valine + 0.0030965 Zinc => 0.025011 Peptidoglycan polymer (n-1 subunits) + 40 ADP + 0.0030965 apoprotein + Produced biomass + 0.0030965 Cobinamide + 0.0030965 5,6-Dimethylbenzimidazole + 40 proton + 39.9969 hydrogenphosphate + 0.4846 Diphosphate